699246.3 (emmamglass/ProbioticsAndWomensHealth): Reactions with no subsystem
Organism: Mageeibacillus indolicus UPII9-5
67 reactions and 50 genes.
Identifiers like lagg:B0E33_10030 are KEGG genes, often of other species, which seem to stand in for this genome's matching genes.

1. Monocarboxylic acid amide amidohydrolase (rxn06522_c), EC 3.5.1.4
   Monocarboxylic acid amide + H2O <=> Carboxylic acid + NH3  (cytosol)
   Genes: lagg:B0E33_10030 or vei:Veis_0353

2. N-Acetylmuramoyl-Ala amidohydrolase (rxn02875_c), EC 3.5.1.28
   N-Acetylmuramoyl-Ala + H2O <=> N-Acetyl-D-muramoate + L-Alanine  (cytosol)
   Genes: carc:NY10_944 or cbol:CGC65_22710 or roc:HF520_02550 or cazo:G3A45_01610 or clo:HMPREF0868_1451 or clo:HMPREF0868_0925

3. Protein biosynthesis (protein_rxn)
   0.5 L-Isoleucine + 0.5 L-Leucine + 0.5 L-Alanine + 0.25 L-Arginine + 0.5 L-Asparagine + 0.5 L-Aspartate + 0.05 L-Cysteine + 0.25 L-Glutamine + 0.5 L-Glutamate + 0.5 Glycine + 0.05 L-Histidine + 0.5 L-Lysine + 0.25 L-Methionine + 0.5 L-Phenylalanine + 0.25 L-Proline + 0.5 L-Serine + 0.5 L-Threonine + 0.05 L-Tryptophan + 0.25 L-Tyrosine + 0.5 L-Valine + H2O + 20 ATP => Protein biosynthesis + 20 ADP + 20 Phosphate  (cytosol)

4. Biomass Reaction (biomass_GmNeg)
   0.4 Protein biosynthesis + 0.15 RNA transcription + 0.05 DNA replication + 0.05 Lipid + 0.2 Cofactor Pool + 20 H2O + 20 ATP => Biomass + 20 ADP + 20 Phosphate  (cytosol)

5. NADH:(quinone-acceptor) oxidoreductase (rxn06429_c), EC 1.6.5.2
   Vitamin K + NADH + H+ <=> Reduced Vitamin K + NAD  (cytosol)
   Genes: mtp:Mthe_1261

6. UDP-N-acetyl-D-glucosamine:protein-O-beta-N-acetyl-D-glucosaminyl transferase (rxn16520_c), EC 2.4.1.255
   [Protein]-L-serine + UDP-N-acetylglucosamine <=> [Protein]-3-O-(N-acetyl-D-glucosaminyl)-L-serine + UDP  (cytosol)
   Genes: aba:Acid345_4728

7. 3'(2'),5'-BISPHOSPHATE-NUCLEOTIDASE-RXN (rxn32810_c), EC 3.1.3.7
   Adenosine 3-5-bisphosphate + H2O => Phosphate + AMP  (cytosol)
   Genes: clo:HMPREF0868_0417 or dal:Dalk_2742 or sro:Sros_2119 or css:Cst_c10910

8. Fructokinase (rxn33497_c), EC 2.7.1.1, 2.7.1.4
   ATP + D-Fructose <=> D-fructose-6-phosphate + ADP + H+  (cytosol)
   Genes: cthm:CFE_0367 or clo:HMPREF0868_0814 or fsa:C5Q98_06700

9. ATP:adenylylsulfate 3'-phosphotransferase (rxn03372_c), EC 2.7.1.25
   Adenylylselenate + ATP <=> 3'-Phosphoadenylylselenate + ADP + H+  (cytosol)
   Genes: rpd:RPD_1153 or nio:NITINOP_1277 or brk:CWS35_01960 or apt:APA01_11630 or och:CES85_5323 or star:G3545_22785 or pmob:HG718_01310

10. Pled (rxn26310_c), EC 2.7.7.65
   2 GTP <=> cdiGMP + 2 PPi + 2 H+  (cytosol)
   Genes: synp:Syn7502_00472 or kst:KSMBR1_1896 or ddf:DEFDS_0225 or mzi:HWN40_09105 or gba:J421_2715 or vma:VAB18032_08270

11. [enzyme]-S-sulfanylcysteine:tRNA-uridine sulfurtransferase(ATP-hydrolysing) (rxn14132_c), EC 2.8.1.4
   tRNA uridine + C15812 + ATP <=> tRNA containing s2U + C15811 + PPi + AMP  (cytosol)
   Genes: clo:HMPREF0868_0881

12. Cyanoglycoside glucohydrolase (rxn32425_c), EC 3.2.1.21
   Cyanoglycoside + H2O <=> Cyanohydrin + D-Glucose  (cytosol)
   Genes: noa:BKM31_32915 or clo:HMPREF0868_0312 or clo:HMPREF0868_0311

13. UDP-glucose:ditrans,octacis-undecaprenyl-phosphate glucose phosphotransferase (rxn16485_c), EC 2.7.8.31
   (2Z,6Z,10Z,14Z,18Z,22Z,26Z,30Z,34E,38E)-3,7,11,15,19,23,27,31,35,39,43-undecamethyltetratetraconta-2,6,10,14,18,22,26,30,34,38,42-undecaen-1-yl phosphate + UDP-glucose <=> alpha-D-Glucopyranosyl-diphospho-ditrans,octacis-undecaprenol + UMP  (cytosol)
   Genes: psd:DSC_07625

14. Acetaldehyde oxime hydro-lyase (rxn02030_c), EC 4.99.1.5
   Aldoxime <=> R-CN + H2O  (cytosol)
   Genes: noh:G5V57_16060

15. tRNA-guanine:queuine tRNA-ribosyltransferase (rxn06485_c), EC 2.4.2.29
   Base Q + tRNA guanine <=> tRNA queuine + Guanine  (cytosol)
   Genes: psf:PSE_3210 or clo:HMPREF0868_0863

16. rxn03282 (rxn03282_c), EC 1.1.1.1
   5beta-Cholestane-3alpha,7alpha,26-triol + NAD <=> 3alpha,7alpha-Dihydroxy-5beta-cholestan-26-al + NADH + H+  (cytosol)
   Genes: lli:uc509_1501

17. dTDPglucose 4-epimerase (rxn32605_c), EC 5.1.3.2
   dTDPglucose <=> dTDP-galactose  (cytosol)
   Genes: clo:HMPREF0868_1503

18. precorrin-6Y C5,15-methyltransferase (decarboxylating) (rxn04051_c), EC 2.1.1.132
   Cobalt-precorrin 6B + 2 S-Adenosyl-L-methionine <=> Cobalt-precorrin 8 + CO2 + 2 S-Adenosyl-homocysteine + H+  (cytosol)
   Genes: mjh:JH146_1437

19. Atp:L-Selenomethione S-Adenosyltransferase (rxn03264_c), EC 2.5.1.6
   Selenomethionine + H2O + ATP <=> Se-Adenosylselenomethionine + Phosphate + PPi + H+  (cytosol)
   Genes: clo:HMPREF0868_0740

20. Purine-Nucleoside:Phosphate Ribosyltransferase (rxn01684_c), EC 2.4.2.1
   Purine + Ribose 1-phosphate => Nebularine + Phosphate  (cytosol)
   Genes: clo:HMPREF0868_0660

21. O3-Acetyl-L-serine acetate-lyase (adding hydrogen sulfide) (rxn33241_c), EC 2.5.1.47, 2.5.1.49
   H2S2O3 + O-Acetyl-L-serine + trdrd <=> Acetate + H+ + Sulfite + L-Cysteine + trdox  (cytosol)
   Genes: csr:Cspa_c17650

22. Hydrogen Sulfide Nadp Oxidoreductase (rxn31408_c)
   3 H2O + NADP + H2S <=> NADPH + 5 H+ + Sulfite  (cytosol)

23. Alpha-Amylase, Amy3, Putative / 1,4-Alpha-D-Glucan Glucanohydrolase, Putative (rxn31228_c), EC 3.2.1.1
   Starch <=> Dextrin  (cytosol)
   Genes: clo:HMPREF0868_0185

24. GDP-mannose:D-Glc-beta-(1->4)-Glc-alpha-1-diphospho-ditrans,octacis-undecaprenol 3-alpha-mannosyltransferase (rxn16581_c), EC 2.4.1.252
   D-Glc-beta-(1->4)-Glc-alpha-1-diphospho-ditrans,octacis-undecaprenol + GDP-mannose <=> D-Man-alpha-(1->3)-D-Glc-beta-(1->4)-D-Glc-alpha-1-diphospho-ditrans,octacis-undecaprenol + GDP  (cytosol)
   Genes: syb:TZ53_09505

25. ATP:N-acetyl-D-glucosamine 1-phosphotransferase (rxn15882_c), EC 2.7.1.162
   ATP + N-Acetyl-beta-D-glucosamine <=> 2-acetamido-2-deoxy-1-O-phosphonato-alpha-D-glucopyranose + ADP + H+  (cytosol)
   Genes: neo:CYG48_15155 or mbas:ALGA_0544

26. CTP:tRNA cytidylyltransferase (rxn16221_c), EC 2.7.7.72
   tRNA with a 3' cytidine + CTP <=> tRNA with a 3' CC + PPi + H+  (cytosol)
   Genes: clo:HMPREF0868_0054

27. ATP:tRNA adenylyltransferase (rxn16223_c), EC 2.7.7.72
   tRNA with a 3' CC + ATP <=> tRNA with a 3' CCA end + PPi + H+  (cytosol)
   Genes: clo:HMPREF0868_0054

28. R05659 (rxn15544_c)
   2-Inosose => D-2,3-Diketo 4-deoxy-epi-inositol + H2O  (cytosol)
   Genes: clo:HMPREF0868_0019

29. Protoporphyrinogen oxidase (rxn28460_c), EC 1.3.3.4
   3 O2 + 6 H+ + ProtoporphyrinogenIX <=> 6 H2O + Protoporphyrin  (cytosol)

30. Hydrogen selenide:NADP+ oxidoreductase (rxn06418_c), EC 1.8.1.2
   3 H2O + 3 NADPH + Selenide <=> 3 NADP + 10 H+ + Selenite  (cytosol)

31. diacylglycerol kinase (n-C16:0) (rxn34879_c), EC 2.7.1.107
   1,2-Diacyl-sn-glycerol dihexadecanoyl + ATP <=> ADP + 1,2-dihexadecanoyl-sn-glycerol 3-phosphate  (cytosol)

32. Phospholipase A1 (phosphatidate, n-C16:0) (periplasm) (rxn09126_c), EC 3.1.1.32
   1,2-dihexadecanoyl-sn-glycerol 3-phosphate + H2O <=> 2-hexadecanoyl-sn-glycerol 3-phosphate + H+ + Palmitate  (cytosol)

33. Lysophospholipase L2 (2-acylglycerophosphotidate, n-C16:0) (rxn08820_c), EC 3.1.1.5
   H2O + 2-hexadecanoyl-sn-glycerol 3-phosphate <=> 2 H+ + Glycerol-3-phosphate + Palmitate  (cytosol)

34. Phosphatidylglycerol synthase (n-C16:0) (rxn09111_c), EC 2.7.8.5
   Glycerol-3-phosphate + CDP-1,2-dihexadecanoylglycerol <=> CMP + Phosphatidylglycerophosphate dihexadecanoyl  (cytosol)

35. Lipid composition (lipid_rxn)
   0.005 Phosphatidylglycerophosphate ditetradecanoyl + 0.005 Phosphatidylglycerophosphate dihexadecanoyl + 0.005 Phosphatidylglycerol dioctadecanoyl + 0.005 Diglucosyl-1,2 dipalmitoylglycerol + 0.005 Diglucosyl-1,2 dimyristoylglycerol + 0.005 Monoglucosyl-1,2 dipalmitoylglycerol + 0.005 Monoglucosyl-1,2 dimyristoylglycerol => Lipid  (cytosol)

36. Lysophospholipase L1 (2-acylglycerophosphotidate, n-C18:0) (periplasm) (rxn08801_c), EC 3.1.1.5
   H2O + 1-octadecanoyl-sn-glycerol 3-phosphate <=> H+ + Glycerol-3-phosphate + ocdca  (cytosol)

37. Lysophospholipase L2 (2-acylglycerophosphotidate, n-C14:0) (rxn08818_c), EC 3.1.1.5
   H2O + 2-tetradecanoyl-sn-glycerol 3-phosphate <=> 2 H+ + Glycerol-3-phosphate + Myristic acid  (cytosol)

38. Phosphatidylglycerol synthase (n-C14:0) (rxn09109_c), EC 2.7.8.5
   Glycerol-3-phosphate + CDP-1,2-ditetradecanoylglycerol <=> CMP + Phosphatidylglycerophosphate ditetradecanoyl  (cytosol)

39. Phospholipase A1 (phosphatidate, n-C14:0) (periplasm) (rxn09124_c), EC 3.1.1.32
   1,2-ditetradecanoyl-sn-glycerol 3-phosphate + H2O <=> Myristic acid + 2-tetradecanoyl-sn-glycerol 3-phosphate + H+  (cytosol)

40. Phospholipase A2 (phosphatidate, n-C18:0) (periplasm) (rxn09149_c), EC 3.1.1.4
   1,2-dioctadecanoyl-sn-glycerol 3-phosphate + H2O <=> ocdca + 1-octadecanoyl-sn-glycerol 3-phosphate + 2 H+  (cytosol)

41. Fatty acid oxidation (octadecanoate:ubiquinone) (rxn13699_c)
   8 H2O + ATP + 8 NAD + 9 CoA + ocdca + 8 Ubiquinone-8 <=> 8 Ubiquinol-8 + 8 NADH + PPi + AMP + 9 Acetyl-CoA + 9 H+  (cytosol)

42. Fatty acid oxidation (n-C16:0) (rxn10104_c)
   7 NADH + PPi + AMP + 8 Acetyl-CoA + 8 H+ + 7 FADH2 => 7 H2O + ATP + 7 NAD + 8 CoA + 7 FAD + Palmitate  (cytosol)

43. Cofactor Pool (cofactor_rxn)
   0.005 BIOT + 0.005 ABEE + 0.005 Mn2+ + 0.005 Ca2+ + 0.005 Fe2+ + 0.005 K+ + 0.005 PAN + 0.005 Pyridoxol + 0.005 Folate + 0.005 Nicotinamide + 0.005 Riboflavin + 0.005 Thiamin + 0.005 Co2+ + 0.005 Mg + 0.005 Na+ + 0.005 Cl- + 0.005 Acetyl-CoA + 0.0005 CoA + 0.0005 FAD + 0.005 NAD + 0.005 NADH + 0.005 NADP + 0.005 NADPH + 0.005 ATP + 0.005 ADP + 0.5 Phosphate + 0.005 PPi + 0.005 GTP + 0.005 GDP => Cofactor Pool  (cytosol)

44. Fatty acid oxidation (tetradecanoate) (rxn10105_c)
   6 NADH + PPi + AMP + 7 Acetyl-CoA + 7 H+ + 6 FADH2 => 6 H2O + ATP + 6 NAD + 7 CoA + 6 FAD + Myristic acid  (cytosol)

45. CDP-Diacylglycerol pyrophostatase (n-C16:0) (rxn08202_c), EC 3.6.1.26
   CDP-1,2-dihexadecanoylglycerol + H2O <=> CMP + H+ + 1,2-dihexadecanoyl-sn-glycerol 3-phosphate  (cytosol)

46. myristoyl-UDP-glucosyltransferase (monoglucosyl) (rxn10281_c)
   1,2-Diacyl-sn-glycerol ditetradecanoyl + UDP-glucose <=> UDP + Monoglucosyl-1,2 dimyristoylglycerol  (cytosol)

47. myristoyl-UDP-glucosyltransferase (diglucosyl) (rxn10272_c)
   UDP-glucose + Monoglucosyl-1,2 dimyristoylglycerol <=> UDP + Diglucosyl-1,2 dimyristoylglycerol  (cytosol)

48. Nitrite:Nitrite Oxidoreductase (rxn16597_c), EC 1.7.6.1
   3 Nitrite <=> H2O + H+ + Nitrate + 2 NO  (cytosol)

49. Nitric Oxide,Nad(P)H:Oxygen Oxidoreductase (rxn20769_c), EC 1.14.12.17
   2 O2 + 2 NO + NADH-P-OR-NOP <=> H+ + 2 Nitrate + NAD(P)+  (cytosol)

50. Dihydrodipicolinate Reductase (rxn19543_c), EC 1.3.1.26
   tetrahydrodipicolinate + NAD(P)+ <=> H+ + Dihydrodipicolinate + NADH-P-OR-NOP  (cytosol)

51. Pyrroline-5-Carboxylic Acid Dehydrogenase (rxn22005_c), EC 1.5.1.12
   2 H2O + 1-Pyrroline-5-carboxylate + NAD(P)+ <=> L-Glutamate + H+ + NADH-P-OR-NOP  (cytosol)

52. rxn40643_c, EC 1.14.14.47
   3 Reduced-flavodoxins + 4 O2 + 2 L-Arginine + 4 H+ <=> 3 Oxidized-flavodoxins + 4 H2O + 2 Citrulline + 2 NO  (cytosol)

53. Sodium Pump (rxn18910_c), EC 3.6.3.9, 7.2.2.l
   H2O [extracellular] + ATP [cytosol] + 2 K+ [extracellular] + 3 Na+ [extracellular] <=> ADP [cytosol] + Phosphate [cytosol] + H+ [cytosol] + 2 K+ [cytosol] + 3 Na+ [cytosol]

54. Methenyltetrahydrofolate cyclohydrolase (rxn34053_c), EC 3.5.4.9
   H2O + 5-Methyltetrahydrofolate => 4 H+ + 10-Formyltetrahydrofolate  (cytosol)

55. DNA replication (dna_rxn)
   dATP + 0.5 dCTP + TTP + 0.5 dGTP + 4 ATP + H2O => DNA replication + 4 ADP + 4 Phosphate + PPi  (cytosol)

56. palmitoyl-UDP-glucosyltransferase (monoglucosyl) (rxn10280_c)
   UDP-glucose + 1,2-Diacyl-sn-glycerol dihexadecanoyl <=> UDP + Monoglucosyl-1,2 dipalmitoylglycerol  (cytosol)

57. palmitoyl-UDP-glucosyltransferase (diglucosyl) (rxn10271_c)
   UDP-glucose + Monoglucosyl-1,2 dipalmitoylglycerol <=> UDP + Diglucosyl-1,2 dipalmitoylglycerol  (cytosol)

58. proline oxidase (rxn13741_c), EC 1.5.1.2
   L-Proline + Ubiquinone-8 => H+ + 1-Pyrroline-5-carboxylate + Ubiquinol-8  (cytosol)

59. RXN-10033 (rxn20819_c)
   NH3 + H+ + 5-Dehydroquinate => 4 H2O + ABEE  (cytosol)

60. diacylglycerol kinase (n-C14:0) (rxn08295_c), EC 2.7.1.107
   ATP + 1,2-Diacyl-sn-glycerol ditetradecanoyl <=> ADP + 1,2-ditetradecanoyl-sn-glycerol 3-phosphate  (cytosol)

61. CDP-Diacylglycerol pyrophostatase (n-C14:0) (rxn08200_c), EC 3.6.1.26
   CDP-1,2-ditetradecanoylglycerol + H2O <=> CMP + H+ + 1,2-ditetradecanoyl-sn-glycerol 3-phosphate  (cytosol)

62. RNA transcription (rna_rxn)
   0.5 CTP + 0.5 UTP + 2 ATP + 0.5 GTP + H2O => RNA transcription + 2 ADP + 2 Phosphate + PPi  (cytosol)

63. Lumped Isoleucine Synthesis (rxn33937_c), EC 1.1.1.86, 4.2.1.9
   NADPH + H+ + 2-Aceto-2-hydroxybutanoate <=> H2O + NADP + 3MOP  (cytosol)

64. Valine:(S)-3-methyl-2-oxopentanoate aminotransferase (rxn01577_c), EC 2.6.1.32
   3MOP + L-Valine <=> 3-Methyl-2-oxobutanoate + L-Isoleucine  (cytosol)

65. rxn41598_c, EC 1.18.6.2
   40 H2O + 40 ATP + N2 + 12 Reduced-ferredoxins <=> 40 ADP + 40 Phosphate + 2 NH3 + 26 H+ + 3 H2 + 12 Oxidized-ferredoxins  (cytosol)

66. cardiolipin synthase (periplasmic, n-C18:0) (rxn08231_c)
   2 Phosphatidylglycerol dioctadecanoyl <=> cardiolipin tetraoctadecanoyl + Glycerol  (cytosol)

67. cardiolipin hydrolase (periplasm, n-C18:0) (rxn08224_c)
   cardiolipin tetraoctadecanoyl + H2O <=> 1,2-dioctadecanoyl-sn-glycerol 3-phosphate + Phosphatidylglycerol dioctadecanoyl  (cytosol)

Genes: lagg:B0E33_10030, vei:Veis_0353, carc:NY10_944, cbol:CGC65_22710, roc:HF520_02550, cazo:G3A45_01610, clo:HMPREF0868_1451, clo:HMPREF0868_0925, mtp:Mthe_1261, aba:Acid345_4728, clo:HMPREF0868_0417, dal:Dalk_2742, sro:Sros_2119, css:Cst_c10910, cthm:CFE_0367, clo:HMPREF0868_0814, fsa:C5Q98_06700, rpd:RPD_1153, nio:NITINOP_1277, brk:CWS35_01960, apt:APA01_11630, och:CES85_5323, star:G3545_22785, pmob:HG718_01310, synp:Syn7502_00472, kst:KSMBR1_1896, ddf:DEFDS_0225, mzi:HWN40_09105, gba:J421_2715, vma:VAB18032_08270, clo:HMPREF0868_0881, noa:BKM31_32915, clo:HMPREF0868_0312, clo:HMPREF0868_0311, psd:DSC_07625, noh:G5V57_16060, psf:PSE_3210, clo:HMPREF0868_0863, lli:uc509_1501, clo:HMPREF0868_1503, mjh:JH146_1437, clo:HMPREF0868_0740, clo:HMPREF0868_0660, csr:Cspa_c17650, clo:HMPREF0868_0185, syb:TZ53_09505, neo:CYG48_15155, mbas:ALGA_0544, clo:HMPREF0868_0054, clo:HMPREF0868_0019